SRR9205836.asm1 (Gibbons-Lab/2021_microbiome_course_data): Phenylalanine, tyrosine and tryptophan biosynthesis
Organism: an organism or community that the file does not name
3 reactions and 4 genes.
The model file names no subsystems; reactions are grouped by the subsystem or pathway that their identifiers have in BiGG, VMH, KEGG or MetaCyc, so a group may be only a fragment of its pathway.

reaction | equation | compartment | EC | gene rule | PMID
Anthranilate synthase 2 | Chorismate + Ammonium -> Anthranilate + H2O + H+ + Pyruvate | cytosol | 4.1.3.27 | k141_8_76 or k141_8_77 or (k141_8_76 and k141_8_77) | -
L-Arogenate hydro-lyase | L-Arogenate -> CO2 + H2O + L-Phenylalanine | cytosol | 4.2.1.51, 4.2.1.91 | k141_51_14 | -
Quinate dehydrogenase  NADP | NADP+ + Quinate <-> 3-Dehydroquinate + H+ + NADPH | cytosol | - | k141_44_683 | -